Path2Models BMID000000140765: Glutathione metabolism
Organism: Agrobacterium tumefaciens (strain C58 / ATCC 33970)
13 reactions and 21 genes.
The model assigns no subsystems; reactions are grouped by the KEGG pathway of their KEGG reaction, so a group may be only a fragment of its pathway. Arrows are two-way because the pipeline did not curate directions.

- H(+) + 6-O-phosphono-D-glucono-1,5-lactone + NADPH ⇌ NADP(+) + beta-D-glucose 6-phosphate(2-) in the intracellular. D-glucose-6-phosphate:NADP+ 1-oxidoreductase (EC 1.1.1.49), encoded by zwf or zwf.
- CO(2) + D-ribulose 5-phosphate(2-) + NADPH ⇌ 6-phosphonatooxy-D-gluconate + NADP(+) in the intracellular. 6-phospho-D-gluconate:NADP+ 2-oxidoreductase (decarboxylating) (EC 1.1.1.-, 1.1.1.44), encoded by gndA or gnd.
- CO(2) + 2-oxoglutarate + NADPH ⇌ NADP(+) + isocitrate(3-) in the intracellular. Isocitrate:NADP+ oxidoreductase (decarboxylating) (EC 1.1.1.42), encoded by ATU_RS09145.
- H(+) + glutathione disulfide(2-) + NADPH ⇌ NADP(+) + 2 glutathione in the intracellular. glutathione:NADP+ oxidoreductase (EC 1.6.4.2, 1.8.1.7), encoded by gor.
- H(+) + glutathione + ADP + phosphate ⇌ glycine + ATP + L-gamma-glutamyl-L-cysteinate(1-) in the intracellular. gamma-L-glutamyl-L-cysteine:glycine ligase (ADP-forming) (EC 6.3.2.3), encoded by gshB.
- H(+) + L-gamma-glutamyl-L-cysteinate(1-) + ADP + phosphate ⇌ ATP + L-cysteine zwitterion + L-glutamate in the intracellular. L-glutamate:L-cysteine gamma-ligase (ADP-forming) (EC 6.3.2.2), encoded by ATU_RS03220.
- H2O + L-cysteinylglycine ⇌ glycine + L-cysteine zwitterion in the intracellular. L-cysteinylglycine dipeptidase (EC 3.4.11.1, 3.4.11.2, 3.4.11.23, 3.4.13.-, 3.4.13.18, 3.4.13.3), encoded by pepN or ATU_RS01025 or ATU_RS05485.
- H2O + R-S-Cysteinylglycine ⇌ S-alkyl-L-cysteine + glycine in the intracellular. R04951 (EC 3.4.11.1, 3.4.11.2, 3.4.11.23, 3.4.13.-), encoded by pepN or ATU_RS01025 or ATU_RS05485.
- H2O + R-S-Glutathione ⇌ H(+) + R-S-Cysteinylglycine + L-glutamate in the intracellular. (5-Glutamyl)-peptide:amino-acid 5-glutamyltransferase (EC 2.3.2.2), encoded by ATU_RS22155 or ggt.
- H2O + glutathione ⇌ L-cysteinylglycine + L-glutamate in the intracellular. glutathione gamma-glutamylaminopeptidase (EC 2.3.2.2, 3.4.11.4, 3.4.19.13), encoded by ATU_RS22155 or ggt.
- H(+) + an L-amino acid + glutathione ⇌ 5-L-glutamyl amino acid + L-cysteinylglycine in the intracellular. glutathione:L-amino-acid 5-glutamyltransferase (EC 2.3.2.2), encoded by ATU_RS22155 or ggt.
- hexyl group + R-S-Glutathione ⇌ glutathione + RX in the intracellular. RX:glutathione R-transferase (EC 2.5.1.18), encoded by ATU_RS01405 or ATU_RS04110 or ATU_RS04115 or ATU_RS06880 or ATU_RS09150 or ATU_RS17175 or ATU_RS24650 or ATU_RS25210.
- H(+) + L-ornithinium(1+) ⇌ putrescine + CO(2) in the intracellular. L-ornithine carboxy-lyase (putrescine-forming) (EC 4.1.1.17), encoded by odc2.